One subsystem of Path2Models BMID000000141188, a genome-scale metabolic model of Campylobacter lari (strain RM2100 / D67 / ATCC BAA-1060): 16 reactions and 25 genes.
The model assigns no subsystems; reactions are grouped by the KEGG pathway of their KEGG reaction, so a group may be only a fragment of its pathway. Arrows are two-way because the pipeline did not curate directions.

reaction | equation | compartment | EC | gene rule | PMID
CDP-diacylglycerol:L-serine 3-phosphatidyltransferase | H(+) + CMP + 3-sn-phosphatidyl-L-serine <=> a CDP-diacylglycerol + L-serine | intracellular | 2.7.8.8 | Cla_1263 or MetaCyc_GH7X_1261_MONOMER | -
CTP:phosphatidate cytidyltransferase | H(+) + diphosphate(3-) + a CDP-diacylglycerol <=> H(+) + a 1,2-diacylglycerol-3-phosphate + CTP(3-) | intracellular | 2.7.7.41 | Cla_1536 or MetaCyc_GH7X_1534_MONOMER | -
acyl-CoA:1-acyl-sn-glycerol-3-phosphate 2-O-acyltransferase | a 1,2-diacylglycerol-3-phosphate + CoA <=> 1-acyl-sn-glycerol 3-phosphate + acyl-CoA | intracellular | 2.3.1.51 | Cla_0705 or MetaCyc_GH7X_704_MONOMER | -
acyl-CoA:sn-glycerol-3-phosphate 1-O-acyltransferase | CoA + 1-acyl-sn-glycerol 3-phosphate <=> acyl-CoA + sn-glycerol 3-phosphate(2-) | intracellular | 2.3.1.15 | Cla_0177 or Cla_1337 or MetaCyc_GH7X_1335_MONOMER | -
sn-Glycerol-3-phosphate:NAD+ 2-oxidoreductase | H(+) + NADH(2-) + glycerone phosphate <=> sn-glycerol 3-phosphate(2-) + NAD(+) | intracellular | 1.1.1.261, 1.1.1.8, 1.1.1.94 | Cla_1206 | -
sn-Glycerol-3-phosphate:NADP+ 2-oxidoreductase | H(+) + NADPH + glycerone phosphate <=> NADP(+) + sn-glycerol 3-phosphate(2-) | intracellular | 1.1.1.261, 1.1.1.94 | Cla_1206 or MetaCyc_GH7X_1204_MONOMER | -
Phosphatidylglycerophosphate phosphohydrolase | H2O + 3-(3-sn-phosphatidyl)-sn-glycerol 1-phosphate <=> sn-glycerol 3-phosphate(2-) + phosphate | intracellular | 3.1.3.27 | Cla_0242 or MetaCyc_GH7X_242_MONOMER | -
CDP-diacylglycerol:sn-glycerol-3-phosphate 3-phosphatidyltransferase | H(+) + CMP + 3-(3-sn-phosphatidyl)-sn-glycerol 1-phosphate <=> a CDP-diacylglycerol + sn-glycerol 3-phosphate(2-) | intracellular | 2.7.8.5 | Cla_0624 or MetaCyc_GH7X_623_MONOMER | -
CTP:sn-glycerol-3-phosphate cytidylyltransferase | H(+) + diphosphate(3-) + CDP-glycerol(2-) <=> H(+) + CTP(3-) + sn-glycerol 3-phosphate(2-) | intracellular | 2.7.7.39 | MetaCyc_GH7X_294_MONOMER | -
CTP:1,2-diacyl-sn-glycerol 3-phosphotransferase | H(+) + a 1,2-diacylglycerol-3-phosphate + CDP <=> 1,2-diacyl-sn-glycerol + CTP(3-) | intracellular | 2.7.1.174 | Cla_0043 | -
ATP:1,2-diacylglycerol 3-phosphotransferase | H(+) + a 1,2-diacylglycerol-3-phosphate + ADP <=> ATP + 1,2-diacyl-sn-glycerol | intracellular | 2.7.1.107 | Cla_0043 or MetaCyc_GH7X_43_MONOMER | -
1,2-diacyl-sn-glycerol 3-phosphate phosphohydrolase | 1,2-diacyl-sn-glycerol + phosphate <=> a 1,2-diacylglycerol-3-phosphate + H2O | intracellular | 3.1.3.4, 3.1.3.81 | Cla_0043 | -
L-1-phosphatidylethanolamine:L-serine phosphatidyltransferase | ethanolamine + 3-sn-phosphatidyl-L-serine <=> sn-glycero-3-phosphoethanolamine zwitterion + L-serine | intracellular | 2.7.8.29 | Cla_0573 or Cla_1262 | -
Phsophatidyl-L-serine carboxy-lyase | H(+) + 3-sn-phosphatidyl-L-serine <=> CO(2) + sn-glycero-3-phosphoethanolamine zwitterion | intracellular | 4.1.1.65 | Cla_0573 or Cla_1262 or MetaCyc_GH7X_1260_MONOMER or MetaCyc_GH7X_572_MONOMER | -
2-Acyl-sn-glycero-3-phosphoethanolamine O-acyltransferase | 2-acyl-sn-glycero-3-phosphoethanolamine + acyl-[acyl-carrier protein] <=> sn-glycero-3-phosphoethanolamine zwitterion + holo-[acyl-carrier protein] | intracellular | 2.3.1.40 | Cla_0921 or MetaCyc_GH7X_920_MONOMER | -
Geranylgeranyl diphosphate:sn-glyceryl phosphate geranylgeranyltransferase | diphosphate(3-) + sn-3-O-(geranylgeranyl)glycerol 1-phosphate(2-) <=> sn-glycerol 1-phosphate(2-) + Geranylgeranyl diphosphate | intracellular | 2.5.1.41 | MetaCyc_GH7X_1427_MONOMER | -

Subsystem: Glycerophospholipid metabolism